One subsystem of KBase model GCF_001886695.1, a genome-scale metabolic model of Aurantiacibacter gangjinensis: 6 reactions and 5 genes.
The model file names no subsystems; reactions are grouped by the subsystem or pathway that their identifiers have in BiGG, VMH, KEGG or MetaCyc, so a group may be only a fragment of its pathway.

reaction | equation | compartment | EC | gene rule | PMID
Cob(1)alamin transport via ABC system | H2O [cytosol] + ATP [cytosol] + Cbl [extracellular space] → ADP [cytosol] + Phosphate [cytosol] + H+ [cytosol] + Cbl [cytosol] | several | 3.6.3.33 | BMF35_RS07690 and BMF35_RS07700 | -
Na+/glutamate symport | L-Glutamate [extracellular space] + Na+ [extracellular space] ⇌ L-Glutamate [cytosol] + Na+ [cytosol] | several | - | BMF35_RS13275 | -
D-galactose transport in via proton symport | H+ [extracellular space] + Galactose [extracellular space] ⇌ H+ [cytosol] + Galactose [cytosol] | several | - | BMF35_RS05175 | -
Glycine betaine transport via ABC system | H2O [cytosol] + ATP [cytosol] + BET [extracellular space] → ADP [cytosol] + Phosphate [cytosol] + H+ [cytosol] + BET [cytosol] | several | 3.A.1.12.- | BMF35_RS02170 | -
nonpolar-amino-acid-transporting ATPase | H2O [cytosol] + ATP [cytosol] + L-Proline [extracellular space] → ADP [cytosol] + Phosphate [cytosol] + H+ [cytosol] + L-Proline [cytosol] | several | 3.6.3.22 | BMF35_RS02170 | -
manganese transport in via proton symport | Mn2+ [extracellular space] + H+ [extracellular space] → Mn2+ [cytosol] + H+ [cytosol] | several | 2.A.55.-.- | - | -

Genes: BMF35_RS07690, BMF35_RS07700, BMF35_RS13275, BMF35_RS05175, BMF35_RS02170

Subsystem: Transport, Inner Membrane